long chain fatty acid ester synthesis (engineered) in an organism or community that the file does not name
Subsystem of SRR22360824_bin.17 (ParkinsonLab/Chicken_microbiome), a genome-scale metabolic model of an organism or community that the file does not name. It holds 33 reactions.

1. Butanoate:CoA ligase (AMP-forming), EC 6.2.1.3
   ATP + CoA + Butyrate -> PPi + H+ + AMP + Butyryl-CoA  (cytosol)

2. Palmitate:CoA ligase (AMP-forming), EC 6.2.1.3
   ATP + CoA + Palmitate -> PPi + H+ + AMP + Palmitoyl-CoA  (cytosol)

3. FACOAL140(ISO), EC 6.2.1.3
   ATP + CoA + fa1 -> PPi + AMP + fa1coa  (cytosol)

4. FACOAL150(anteiso), EC 6.2.1.3
   ATP + CoA + fa4 -> PPi + AMP + fa4coa  (cytosol)

5. FACOAL150(ISO), EC 6.2.1.3
   ATP + CoA + fa3 -> PPi + AMP + fa3coa  (cytosol)

6. FACOAL160(ISO), EC 6.2.1.3
   ATP + CoA + fa6 -> PPi + AMP + fa6coa  (cytosol)

7. FACOAL170(anteiso), EC 6.2.1.3
   ATP + CoA + fa12 -> PPi + AMP + fa12coa  (cytosol)

8. FACOAL170(ISO), EC 6.2.1.3
   ATP + CoA + fa11 -> PPi + AMP + fa11coa  (cytosol)

9. acyl-coenzyme A ligase, EC 6.2.1.3
   ATP + CoA + Myristic acid -> PPi + H+ + AMP + Myristoyl-CoA  (cytosol)

10. fatty-acid-CoA ligase (decanoate transport via vectoral Co-A coupling), EC 6.2.1.3
   ATP [cytosol] + CoA [cytosol] + H+ [extracellular space] + Decanoate [extracellular space] -> PPi [cytosol] + 2 H+ [cytosol] + AMP [cytosol] + Decanoyl-CoA [cytosol]

11. fatty-acid-CoA ligase (dodecanoate transport via vectoral Co-A coupling), EC 6.2.1.3
   ATP [cytosol] + CoA [cytosol] + H+ [extracellular space] + ddca [extracellular space] -> PPi [cytosol] + 2 H+ [cytosol] + AMP [cytosol] + Lauroyl-CoA [cytosol]

12. fatty-acid-CoA ligase (tetradecanoate transport via vectoral Co-A coupling), EC 6.2.1.3
   ATP [cytosol] + CoA [cytosol] + H+ [extracellular space] + Myristic acid [extracellular space] -> PPi [cytosol] + 2 H+ [cytosol] + AMP [cytosol] + Myristoyl-CoA [cytosol]

13. fatty-acid-CoA ligase (tetradecenoate transport via vectoral Co-A coupling), EC 6.2.1.3
   ATP [cytosol] + CoA [cytosol] + H+ [extracellular space] + tetradecenoate [extracellular space] -> PPi [cytosol] + H+ [cytosol] + AMP [cytosol] + Tetradecenoyl-CoA [cytosol]

14. fatty-acid-CoA ligase (hexadecanoate transport via vectoral Co-A coupling), EC 6.2.1.3
   ATP [cytosol] + CoA [cytosol] + H+ [extracellular space] + Palmitate [extracellular space] -> PPi [cytosol] + 2 H+ [cytosol] + AMP [cytosol] + Palmitoyl-CoA [cytosol]

15. fatty-acid-CoA ligase (hexadecenoate transport via vectoral Co-A coupling), EC 6.2.1.3
   ATP [cytosol] + CoA [cytosol] + H+ [extracellular space] + hexadecenoate [extracellular space] -> PPi [cytosol] + H+ [cytosol] + AMP [cytosol] + Hexadecenoyl-CoA [cytosol]

16. fatty-acid-CoA ligase (octadecanoate transport via vectoral Co-A coupling), EC 6.2.1.3
   ATP [cytosol] + CoA [cytosol] + H+ [extracellular space] + ocdca [extracellular space] -> PPi [cytosol] + 2 H+ [cytosol] + AMP [cytosol] + strcoa [cytosol]

17. fatty-acid-CoA ligase (octadecenoate transport via vectoral Co-A coupling), EC 6.2.1.3
   ATP [cytosol] + CoA [cytosol] + H+ [extracellular space] + octadecenoate [extracellular space] -> PPi [cytosol] + H+ [cytosol] + AMP [cytosol] + Octadecenoyl-CoA [cytosol]

18. fatty-acid-CoA ligase (hexanoate transport via vectoral Co-A coupling), EC 6.2.1.3
   ATP [cytosol] + CoA [cytosol] + H+ [extracellular space] + Hexanoate [extracellular space] -> PPi [cytosol] + 2 H+ [cytosol] + AMP [cytosol] + Hexanoyl-CoA [cytosol]

19. fatty-acid-CoA ligase (octanoate transport via vectoral Co-A coupling), EC 6.2.1.3
   ATP [cytosol] + CoA [cytosol] + H+ [extracellular space] + octanoate [extracellular space] -> PPi [cytosol] + 2 H+ [cytosol] + AMP [cytosol] + Octanoyl-CoA [cytosol]

20. octanoyl-CoA ligase, EC 6.2.1.3
   ATP + CoA + octanoate -> PPi + H+ + AMP + Octanoyl-CoA  (cytosol)

21. fatty-acid--CoA ligase (octadecynoate), EC 6.2.1.3
   ATP + CoA + octadecynoate -> PPi + AMP + Octadecynoyl-CoA  (cytosol)

22. acyl-coenzyme A ligase, EC 6.2.1.3
   ATP + CoA + ocdca -> PPi + H+ + AMP + strcoa  (cytosol)

23. acyl-coenzyme A ligase, EC 6.2.1.3
   ATP + CoA + ddca -> PPi + H+ + AMP + Lauroyl-CoA  (cytosol)

24. fatty-acid--CoA ligase (decanoate), peroxisomal, EC 6.2.1.3
   ATP + CoA + Decanoate -> PPi + H+ + AMP + Decanoyl-CoA  (cytosol)

25. fatty-acid--CoA ligase (Iso-C16:1), EC 6.2.1.3
   ATP + CoA + Fatty acid (Iso-C16:1) <-> PPi + H+ + AMP + Iso-C16:1 CoA  (cytosol)

26. fatty-acid--CoA ligase (anteiso-C17:1), EC 6.2.1.3
   ATP + CoA + Fatty acid (Anteiso-C17:1) <-> PPi + H+ + AMP + Anteiso-C17:1 CoA  (cytosol)

27. fatty-acid--CoA ligase (Iso-C17:1), EC 6.2.1.3
   ATP + CoA + Fatty acid (Iso-C17:1) <-> PPi + H+ + AMP + Iso-C17:1 CoA  (cytosol)

28. fatty-acid--CoA ligase (Iso-C14:0), EC 6.2.1.3
   ATP + CoA + fa1 -> PPi + AMP + Iso-C14:0 CoA  (cytosol)

29. fatty-acid--CoA ligase (anteiso-C15:0), EC 6.2.1.3
   ATP + CoA + fa4 -> PPi + AMP + Anteiso-C15:0 CoA  (cytosol)

30. fatty-acid--CoA ligase (Iso-C15:0), EC 6.2.1.3
   ATP + CoA + fa3 -> PPi + AMP + Iso-C15:0 CoA  (cytosol)

31. fatty-acid--CoA ligase (Iso-C16:0), EC 6.2.1.3
   ATP + CoA + fa6 -> PPi + AMP + Iso-C16:0 CoA  (cytosol)

32. fatty-acid--CoA ligase (Iso-C17:0), EC 6.2.1.3
   ATP + CoA + fa11 -> PPi + AMP + Iso-C17:0 CoA  (cytosol)

33. acyl coa transferase (c18:1(c9)), EC 6.2.1.3
   ATP + CoA + Oleate -> PPi + H+ + AMP + cis-octadec-9-enoyl-coa  (cytosol)